Pyruvate metabolism in Homo sapiens
Subsystem of reconA (resendislab/Modeling_Heterogeneity_Cancer_Metabolism_MICOM), a genome-scale metabolic model of Homo sapiens. It holds 6 reactions and 1 gene.

1. acetyl-CoA hydrolase (ACOAHi), EC 3.1.2.1
   H2O + acetyl-CoA(4-) -> H+ + coenzyme A(4-) + acetate  (cytoplasm)
   Genes: ACOT12
   Evidence: PMID 16951743, 16951744, 6109001
   Note: NCD. measured in rat brain; 78.7 % identical enzyme cloned from human liver cDNA

2. methylglyoxal synthase (MGSA), EC 4.2.3.3
   glycerone phosphate(2-) -> phosphate + methylglyoxal  (cytoplasm)
   Evidence: PMID 1537826, 16037240, 8853285
   Note: Previously EC 4.2.99.11 this rxn represents the enzymatic conversion or non-enzymatic fragmentation of dhap to mthgxl - NCD

3. 2-Oxopropanal:NADP+ oxidoreductase Pyruvate metabolism EC:1.2.1.49 (r0055)
   H2O + NADP(3-) + methylglyoxal <-> 2 H+ + pyruvate + NADPH(4-)  (cytoplasm)
   Evidence: PMID 20958, 4383524, 4391087, 6014, 7107625, 7107626, 7144586, 7763257, 7993370
   Note: IT added 2 protons (are there really 2 protons produced?)

4. methyglyoxylate synthase 2 (from g3p) (MGSA2), EC 4.2.3.3
   glyceraldehyde 3-phosphate(2-) -> phosphate + methylglyoxal  (cytoplasm)
   Evidence: PMID 1537826, 16037240, 8853285
   Note: this rxn also represents the enzymatic conversion or non-enzymatic fragmentation of g3p to mthgxl - NCD

5. Acetyl-CoA hydrolase Pyruvate metabolism EC:3.1.2.1 (r0062)
   H2O + acetyl-CoA(4-) -> H+ + coenzyme A(4-) + acetate  (mitochondrion)
   Evidence: PMID 11322891, 12545200, 16951743, 34392, 6151837, 7696329

6. Transport reaction (r0818)
   dUMP(2-) [mitochondrion] -> dUMP(2-) [cytoplasm]
   Evidence: PMID 12657464, 14519855, 16194150